Organism: Escherichia coli IAI39
Category: Metabolite Pathway / Metabolic

## Description
The fatty acid elongation pathway shows an elongation cycle of an acyl-ACP chain by adding two carbons. Acetoacetyl-acp is produced from interaction of 3-oxoacyl-acp synthase 3 with malonyl-acp and Acetyl-CoA, and then Acetoacetyl-acp produce a 3-oxoacyl acp spontaneously. 3-oxoacyl acp will undergo the cycles of the elongation. The first step is converting the oxoacyl acp into a (3R) 3-hydroxyacyl(acp) through a 3-oxoacyl[acp] reductase.This second step converts the hydroxyacyl into a trans 2 enoyl acp through a protein complex conformed of a hydroxomyristoyl dehydratase and a hydroxydecanoyl dehydratase. The third step can be reached through two different reactions with a enoyl-acp reductase, involving NADPH or NADH. This leads to the production of a 2,3,4-saturated fatty acyl acp. For the final step the 2,3,4 fatty acyl acp is turned into a oxoacyl acp through a 3-oxoacyl acp synthase protein complex. The products of multiple of the elongation cycle are phospholipids, lipoproteins (saturated fatty acids), lauric and other fatty acid-containing compounds.

## References
PMID 1355089, PMID 9339543, PMID 9278503, PMID 3040739, PMID 3040734, PMID 9205837, PMID 1682920, PMID 1370469, PMID 2660106, PMID 2575489, PMID 1339356, PMID 1314802, PMID 7700236, PMID 1551888, PMID 16738553, PMID 14996818, PMID 1556094, PMID 8905232, PMID 2832401, PMID 1505031, PMID 3277952

Pathway: Fatty Acid Elongation (Saturated) (SMP0394084)